One subsystem of ModelinRefCondition_asp_L_c (bgoli/cbmpy-dev), a genome-scale metabolic model of an organism or community that the file does not name: 3 reactions.
The model file names no subsystems; reactions are grouped by the subsystem or pathway that their identifiers have in BiGG, VMH, KEGG or MetaCyc, so a group may be only a fragment of its pathway.

reaction | equation | compartment | EC | gene rule | PMID
2C-methyl-D-erythritol 2,4 cyclodiphosphate dehydratase | NADPH + 2-C-methyl-D-erythritol 2,4-cyclodiphosphate => H2O + NADP+ + 1-hydroxy-2-methyl-2-(E)-butenyl 4-diphosphate | cytosol | - | - | -
1-hydroxy-2-methyl-2-(E)-butenyl 4-diphosphate reductase (ipdp) | H+ + NADPH + 1-hydroxy-2-methyl-2-(E)-butenyl 4-diphosphate => H2O + NADP+ + Isopentenyl diphosphate | cytosol | 1.17.1.2 | - | -
1-hydroxy-2-methyl-2-(E)-butenyl 4-diphosphate reductase (dmpp) | H+ + NADPH + 1-hydroxy-2-methyl-2-(E)-butenyl 4-diphosphate => H2O + NADP+ + Dimethylallyl diphosphate | cytosol | 1.17.1.2 | - | -

Subsystem: Terpenoid backbone biosynthesis